One subsystem of Lactobacillus salivarius strain JCM 1040 (Tjmoutinho/Lactobacillus), a genome-scale metabolic model of Ligilactobacillus salivarius: 18 reactions and 6 genes.
The model file names no subsystems; reactions are grouped by the subsystem or pathway that their identifiers have in BiGG, VMH, KEGG or MetaCyc, so a group may be only a fragment of its pathway.

1. Dodecanoyl-[acyl-carrier protein]:malonyl-CoA C-acyltransferase(decarboxylating, oxoacyl- and enoyl-reducing), EC 1.3.1.9, 2.3.1.86
   NADH + 2 H+ + (2E)-Dodecenoyl-[acp] -> NAD + Dodecanoyl-ACP  (cytosol)
   Genes: 1624__SBML_DOT7SBML_DOT__peg_._1435

2. dodecanoyl-[acyl-carrier-protein]:malonyl-[acyl-carrier-protein] C-acyltransferase (decarboxylating), EC 2.3.1.179, 2.3.1.180, 2.3.1.41
   Dodecanoyl-ACP + Malonyl-acyl-carrierprotein- -> CO2 + 3-oxotetradecanoyl-acp + ACP  (cytosol)
   Genes: (1624__SBML_DOT7SBML_DOT__peg_._1424 or 1624__SBML_DOT7SBML_DOT__peg_._291) and 1624__SBML_DOT7SBML_DOT__peg_._1429

3. [Acyl-carrier-protein] acetyltransferase
   CoA + H+ + hexadecanoyl-acp <-> Palmitoyl-CoA + ACP  (cytosol)
   Genes: 1624__SBML_DOT7SBML_DOT__peg_._1426 or 1624__SBML_DOT7SBML_DOT__peg_._1427

4. Malonyl-CoA:[acyl-carrier-protein] S-malonyltransferase, EC 2.3.1.39, 2.3.1.85, 2.3.1.86
   H+ + Malonyl-CoA + ACP <-> CoA + Malonyl-acyl-carrierprotein-  (cytosol)
   Genes: 1624__SBML_DOT7SBML_DOT__peg_._1426 or 1624__SBML_DOT7SBML_DOT__peg_._1427

5. butyryl-[acyl-carrier protein]:malonyl-[acyl-carrier-protein] C-acyltransferase (decarboxylating), EC 2.3.1.179, 2.3.1.180, 2.3.1.41
   Butyryl-ACP + Malonyl-acyl-carrierprotein- -> CO2 + 3-Oxohexanoyl-[acp] + ACP  (cytosol)
   Genes: (1624__SBML_DOT7SBML_DOT__peg_._1424 or 1624__SBML_DOT7SBML_DOT__peg_._291) and 1624__SBML_DOT7SBML_DOT__peg_._1429

6. acetyl-CoA:[acyl-carrier-protein] S-acetyltransferase, EC 2.3.1.179, 2.3.1.180, 2.3.1.38
   Acetyl-CoA + ACP <-> CoA + Acetyl-ACP  (cytosol)
   Genes: (1624__SBML_DOT7SBML_DOT__peg_._1424 or 1624__SBML_DOT7SBML_DOT__peg_._291) and 1624__SBML_DOT7SBML_DOT__peg_._1429

7. Acyl-[acyl-carrier-protein]:malonyl-[acyl-carrier-protein] C-acyltransferase (decarboxylating), EC 2.3.1.179, 2.3.1.180, 2.3.1.41
   Malonyl-acyl-carrierprotein- + Acetyl-ACP -> CO2 + Acetoacetyl-ACP + ACP  (cytosol)
   Genes: (1624__SBML_DOT7SBML_DOT__peg_._1424 or 1624__SBML_DOT7SBML_DOT__peg_._291) and 1624__SBML_DOT7SBML_DOT__peg_._1429

8. hexanoyl-[acyl-carrier protein]:malonyl-[acyl-carrier-protein] C-acyltransferase (decarboxylating), EC 2.3.1.179, 2.3.1.180, 2.3.1.41
   H+ + Hexanoyl-ACP + Malonyl-acyl-carrierprotein- -> CO2 + 3-oxooctanoyl-acp + ACP  (cytosol)
   Genes: (1624__SBML_DOT7SBML_DOT__peg_._1424 or 1624__SBML_DOT7SBML_DOT__peg_._291) and 1624__SBML_DOT7SBML_DOT__peg_._1429

9. Decanoyl-[acyl-carrier protein]:malonyl-[acyl-carrier-protein] C-acyltransferase (decarboxylating), EC 2.3.1.179, 2.3.1.180, 2.3.1.41
   Decanoyl-ACP + Malonyl-acyl-carrierprotein- -> CO2 + 3-oxododecanoyl-acp + ACP  (cytosol)
   Genes: (1624__SBML_DOT7SBML_DOT__peg_._1424 or 1624__SBML_DOT7SBML_DOT__peg_._291) and 1624__SBML_DOT7SBML_DOT__peg_._1429

10. Tetradecanoyl-[acyl-carrier protein]:malonyl-[acyl-carrier-protein] C-acyltransferase (decarboxylating), EC 2.3.1.179, 2.3.1.180, 2.3.1.41
   Myristoyl-ACP + Malonyl-acyl-carrierprotein- -> CO2 + 3-oxohexadecanoyl-acp + ACP  (cytosol)
   Genes: (1624__SBML_DOT7SBML_DOT__peg_._1424 or 1624__SBML_DOT7SBML_DOT__peg_._291) and 1624__SBML_DOT7SBML_DOT__peg_._1429

11. Octanoyl-[acyl-carrier protein]:malonyl-[acyl-carrier-protein] C-acyltransferase (decarboxylating), EC 2.3.1.179, 2.3.1.180, 2.3.1.41
   Octanoyl-ACP + Malonyl-acyl-carrierprotein- -> CO2 + 3-oxodecanoyl-acp + ACP  (cytosol)
   Genes: (1624__SBML_DOT7SBML_DOT__peg_._1424 or 1624__SBML_DOT7SBML_DOT__peg_._291) and 1624__SBML_DOT7SBML_DOT__peg_._1429

12. Decanoyl-[acyl-carrier protein]:malonyl-CoA C-acyltransferase(decarboxylating, oxoacyl- and enoyl-reducing), EC 1.3.1.9, 2.3.1.86
   NADH + 2 H+ + (2E)-Decenoyl-[acp] -> NAD + Decanoyl-ACP  (cytosol)
   Genes: 1624__SBML_DOT7SBML_DOT__peg_._1435

13. Butyryl-[acyl-carrier protein]:malonyl-CoA C-acyltransferase(decarboxylating, oxoacyl- and enoyl-reducing), EC 1.3.1.9, 2.3.1.86
   NADH + 2 H+ + But-2-enoyl-[acyl-carrier protein] -> NAD + Butyryl-ACP  (cytosol)
   Genes: 1624__SBML_DOT7SBML_DOT__peg_._1435

14. rxn07579, EC 1.3.1.-, 1.3.1.9
   NADH + H+ + (2E)-Octadecenoyl-[acp] <-> NAD + Stearoyl-[acyl-carrier protein]  (cytosol)
   Genes: 1624__SBML_DOT7SBML_DOT__peg_._1435

15. Octanoyl-[acyl-carrier protein]:malonyl-CoA C-acyltransferase(decarboxylating, oxoacyl- and enoyl-reducing), EC 1.3.1.9, 2.3.1.86
   NADH + H+ + (2E)-Octenoyl-[acp] -> NAD + Octanoyl-ACP  (cytosol)
   Genes: 1624__SBML_DOT7SBML_DOT__peg_._1435

16. Hexadecanoyl-[acyl-carrier protein]:malonyl-CoA C-acyltransferase(decarboxylating, oxoacyl- and enoyl-reducing), EC 1.3.1.9, 2.3.1.86
   NADH + H+ + (2E)-Hexadecenoyl-[acp] -> NAD + hexadecanoyl-acp  (cytosol)
   Genes: 1624__SBML_DOT7SBML_DOT__peg_._1435

17. Tetradecanoyl-[acyl-carrier protein]:malonyl-CoA C-acyltransferase(decarboxylating, oxoacyl- and enoyl-reducing), EC 1.3.1.9, 2.3.1.86
   NADH + 2 H+ + (2E)-Tetradecenoyl-[acp] -> NAD + Myristoyl-ACP  (cytosol)
   Genes: 1624__SBML_DOT7SBML_DOT__peg_._1435

18. Hexanoyl-[acyl-carrier protein]:malonyl-CoA C-acyltransferase(decarboxylating, oxoacyl- and enoyl-reducing), EC 1.3.1.9, 2.3.1.86
   NADH + H+ + (2E)-Hexenoyl-[acp] -> NAD + Hexanoyl-ACP  (cytosol)
   Genes: 1624__SBML_DOT7SBML_DOT__peg_._1435

Subsystem: Fatty acid biosynthesis